One subsystem of 1235829.3 (emmamglass/PATHGENN), a genome-scale metabolic model of Streptococcus pyogenes A20: 24 reactions.
The model file names no subsystems; reactions are grouped by the subsystem or pathway that their identifiers have in BiGG, VMH, KEGG or MetaCyc, so a group may be only a fragment of its pathway.

1. glucose transport via diffusion (extracellular to periplasm)
   D-Glucose [extracellular] -> D-Glucose [cytosol]

2. manganese transport in via permease (no H+)
   Mn2+ [extracellular] -> Mn2+ [cytosol]

3. Trans-Rxnbwi-115362.Ce.Maizeexp.Val_Val
   L-Valine [extracellular] -> L-Valine [cytosol]

4. cobalt (Co+2) transport via diffusion (extracellular to periplasm)
   Co2+ [extracellular] -> Co2+ [cytosol]

5. L-proline transport via diffusion (extracellular to periplasm)
   L-Proline [extracellular] -> L-Proline [cytosol]

6. Trans-Rxnbwi-115362.Ce.Maizeexp.Asn_Asn
   L-Asparagine [extracellular] -> L-Asparagine [cytosol]

7. L-cysteine transport via diffusion (extracellular to periplasm)
   L-Cysteine [extracellular] -> L-Cysteine [cytosol]

8. L-leucine transport via diffusion (extracellular to periplasm)
   L-Leucine [extracellular] -> L-Leucine [cytosol]

9. L-phenylalanine transport via diffusion (extracellular to periplasm)
   L-Phenylalanine [extracellular] -> L-Phenylalanine [cytosol]

10. Potassium uptake, EC 1.A.1.-.-
   K+ [extracellular] -> K+ [cytosol]

11. magnesium transport in/out via permease (no H+), EC 1.A.35.-.-
   Mg [extracellular] -> Mg [cytosol]

12. L-methionine transport via diffusion (extracellular to periplasm)
   L-Methionine [extracellular] -> L-Methionine [cytosol]

13. L-lysine transport via diffusion (extracellular to periplasm)
   L-Lysine [extracellular] -> L-Lysine [cytosol]

14. chloride (Cl-1) transport via diffusion (extracellular to periplasm)
   Cl- [extracellular] -> Cl- [cytosol]

15. L-tyrosine transport via diffusion (extracellular to periplasm)
   L-Tyrosine [extracellular] -> L-Tyrosine [cytosol]

16. L-histidine transport via diffusion (extracellular to periplasm)
   L-Histidine [extracellular] -> L-Histidine [cytosol]

17. calcium (Ca+2) transport via diffusion (extracellular to periplasm)
   Ca2+ [extracellular] -> Ca2+ [cytosol]

18. L-serine transport via diffusion (extracellular to periplasm)
   L-Serine [extracellular] -> L-Serine [cytosol]

19. aspartate-glutamate peroxisomal shuttle
   L-Glutamate [extracellular] + L-Aspartate [extracellular] -> L-Glutamate [cytosol] + L-Aspartate [cytosol]

20. L-threonine transport via diffusion (extracellular to periplasm)
   L-Threonine [extracellular] -> L-Threonine [cytosol]

21. glycine transport in via sodium symport (periplasm)
   Glycine [extracellular] + Na+ [extracellular] -> Glycine [cytosol] + Na+ [cytosol]

22. tryptophan uptake
   L-Tryptophan [extracellular] -> L-Tryptophan [cytosol]

23. L-isoleucine transport via diffusion (extracellular to periplasm)
   L-Isoleucine [extracellular] -> L-Isoleucine [cytosol]

24. sodium independent glutamine/arginine exchange
   L-Arginine [extracellular] + L-Glutamine [extracellular] -> L-Arginine [cytosol] + L-Glutamine [cytosol]

Subsystem: Transport